Cell Envelope Biosynthesis in an organism or community that the file does not name
Subsystem of bin2_SPAdes_re-assembly_contigs.fa_assembly.RAST.mdl (vicru93/Community-scale-metabolic-modelling-in-AD), a genome-scale metabolic model of an organism or community that the file does not name. It holds 7 reactions and 10 genes.
The model file names no subsystems; reactions are grouped by the subsystem or pathway that their identifiers have in BiGG, VMH, KEGG or MetaCyc, so a group may be only a fragment of its pathway.

1. acyl-[acyl-carrier-protein] synthetase  (n-C16:1), EC 6.2.1.20
   ATP + ACP + hexadecenoate → PPi + AMP + 2 H+ + Hexadecenoyl-ACP  (cytosol)
   Genes: bin2_SPAdes_re-assembly_contigs.fa_assembly.RAST.CDS.1272_mRNA and bin2_SPAdes_re-assembly_contigs.fa_assembly.RAST.CDS.533 and bin2_SPAdes_re-assembly_contigs.fa_assembly.RAST.CDS.533_mRNA and bin2_SPAdes_re-assembly_contigs.fa_assembly.RAST.CDS.539_mRNA and bin2_SPAdes_re-assembly_contigs.fa_assembly.RAST.CDS.539 and bin2_SPAdes_re-assembly_contigs.fa_assembly.RAST.CDS.1272

2. 3-hydroxyacyl-[acyl-carrier-protein] dehydratase (n-C12:1), EC 4.2.1.61
   (R)-3-hydroxy-cis-dodec-5-enoyl-[acyl-carrier protein] ⇌ H2O + trans-3-cis-5-dodecenoyl-[acyl-carrier protein]  (cytosol)
   Genes: bin2_SPAdes_re-assembly_contigs.fa_assembly.RAST.CDS.341_mRNA and bin2_SPAdes_re-assembly_contigs.fa_assembly.RAST.CDS.682 and bin2_SPAdes_re-assembly_contigs.fa_assembly.RAST.CDS.341

3. laurate-[acyl-carrier-protein] ligase, EC 6.2.1.20
   ATP + ddca + ACP → PPi + AMP + H+ + Dodecanoyl-ACP  (cytosol)
   Genes: bin2_SPAdes_re-assembly_contigs.fa_assembly.RAST.CDS.1272_mRNA and bin2_SPAdes_re-assembly_contigs.fa_assembly.RAST.CDS.533 and bin2_SPAdes_re-assembly_contigs.fa_assembly.RAST.CDS.533_mRNA and bin2_SPAdes_re-assembly_contigs.fa_assembly.RAST.CDS.539_mRNA and bin2_SPAdes_re-assembly_contigs.fa_assembly.RAST.CDS.539 and bin2_SPAdes_re-assembly_contigs.fa_assembly.RAST.CDS.1272

4. 3-hydroxyacyl-[acyl-carrier-protein] dehydratase (n-C18:0), EC 4.2.1.61
   R-3-Hydroxyoctadecanoyl-acyl-carrierprotein- ⇌ H2O + trans-octadec-2-enoyl-[acyl-carrier protein]  (cytosol)
   Genes: bin2_SPAdes_re-assembly_contigs.fa_assembly.RAST.CDS.341_mRNA and bin2_SPAdes_re-assembly_contigs.fa_assembly.RAST.CDS.682 and bin2_SPAdes_re-assembly_contigs.fa_assembly.RAST.CDS.341

5. enoyl-[acyl-carrier-protein] reductase (NADH) (n-C18:0), EC 1.3.1.9
   NADH + H+ + trans-octadec-2-enoyl-[acyl-carrier protein] ⇌ NAD + Octadecanoyl-ACP  (cytosol)
   Genes: bin2_SPAdes_re-assembly_contigs.fa_assembly.RAST.CDS.343

6. acyl-[acyl-carrier-protein] synthetase  (n-C14:1), EC 6.2.1.20
   ATP + ACP + tetradecenoate → PPi + AMP + 2 H+ + Tetradecenoyl-ACP  (cytosol)
   Genes: bin2_SPAdes_re-assembly_contigs.fa_assembly.RAST.CDS.1272_mRNA and bin2_SPAdes_re-assembly_contigs.fa_assembly.RAST.CDS.533 and bin2_SPAdes_re-assembly_contigs.fa_assembly.RAST.CDS.533_mRNA and bin2_SPAdes_re-assembly_contigs.fa_assembly.RAST.CDS.539_mRNA and bin2_SPAdes_re-assembly_contigs.fa_assembly.RAST.CDS.539 and bin2_SPAdes_re-assembly_contigs.fa_assembly.RAST.CDS.1272

7. 3-hydroxyacyl-[acyl-carrier-protein] dehydratase (n-C14:1), EC 4.2.1.61
   (R)-3-hydroxy-cis-myristol-7-eoyl-[acyl-carrier protein] ⇌ H2O + trans-3-cis-7-myristoleoyl-[acyl-carrier protein]  (cytosol)
   Genes: bin2_SPAdes_re-assembly_contigs.fa_assembly.RAST.CDS.341_mRNA and bin2_SPAdes_re-assembly_contigs.fa_assembly.RAST.CDS.682 and bin2_SPAdes_re-assembly_contigs.fa_assembly.RAST.CDS.341

Genes: bin2_SPAdes_re-assembly_contigs.fa_assembly.RAST.CDS.1272_mRNA, bin2_SPAdes_re-assembly_contigs.fa_assembly.RAST.CDS.533, bin2_SPAdes_re-assembly_contigs.fa_assembly.RAST.CDS.533_mRNA, bin2_SPAdes_re-assembly_contigs.fa_assembly.RAST.CDS.539_mRNA, bin2_SPAdes_re-assembly_contigs.fa_assembly.RAST.CDS.539, bin2_SPAdes_re-assembly_contigs.fa_assembly.RAST.CDS.1272, bin2_SPAdes_re-assembly_contigs.fa_assembly.RAST.CDS.341_mRNA, bin2_SPAdes_re-assembly_contigs.fa_assembly.RAST.CDS.682, bin2_SPAdes_re-assembly_contigs.fa_assembly.RAST.CDS.341, bin2_SPAdes_re-assembly_contigs.fa_assembly.RAST.CDS.343